1267754.3 (emmamglass/PATHGENN): fatty acid beta-oxidation II (peroxisome)
Organism: Corynebacterium urealyticum DSM 7111
3 reactions and 8 genes.
The model file names no subsystems; reactions are grouped by the subsystem or pathway that their identifiers have in BiGG, VMH, KEGG or MetaCyc, so a group may be only a fragment of its pathway.
Gene identifiers with a prefix, such as cazo:G3A45_00360, appear to be sequence matches in KEGG and can belong to other species.

reaction | equation | compartment | EC | gene rule | PMID
rxn35693_c: Acyl-Coa Oxidase | Hexanoyl-CoA + O2 → H2O2 + (2E)-Hexenoyl-CoA | cytosol | 1.3.3.6 | cazo:G3A45_00360 or gta:BCM27_19030 or cur:cu1753 or cur:cu1687 or fre:Franean1_4497 or fnu:FN1424 or rca:Rcas_1889 or cua:CU7111_1778 | -
rxn35692_c: Acyl-Coa Oxidase | Myristoyl-CoA + O2 → (2E)-Tetradecenoyl-CoA + H2O2 | cytosol | 1.3.3.6 | gta:BCM27_19030 or cur:cu1753 or cur:cu1687 or fre:Franean1_4497 or rca:Rcas_1889 or cua:CU7111_1778 | -
rxn35691_c: Acyl-Coa Oxidase | O2 + Palmitoyl-CoA → (2E)-Hexadecenoyl-CoA + H2O2 | cytosol | 1.3.3.6 | gta:BCM27_19030 or cur:cu1753 or cur:cu1687 or fre:Franean1_4497 or rca:Rcas_1889 or cua:CU7111_1778 | -

Genes: cazo:G3A45_00360, gta:BCM27_19030, cur:cu1753, cur:cu1687, fre:Franean1_4497, fnu:FN1424, rca:Rcas_1889, cua:CU7111_1778